One subsystem of 1307428.4 (emmamglass/PATHGENN), a genome-scale metabolic model of Fusobacterium nucleatum subsp. nucleatum ChDC F316: 3 reactions and 3 genes.
The model file names no subsystems; reactions are grouped by the subsystem or pathway that their identifiers have in BiGG, VMH, KEGG or MetaCyc, so a group may be only a fragment of its pathway.
Identifiers like fhw:RN87_05310 are KEGG genes, often of other species, which seem to stand in for this genome's matching genes.

reaction | equation | compartment | EC | gene rule | PMID
3-aminopropanal:NAD+ oxidoreductase | 3-Aminopropanal + H2O + NAD <=> beta-Alanine + NADH + 2 H+ | cytosol | 1.2.1.-, 1.2.1.19, 1.2.1.3 | fhw:RN87_05310 | -
Malonyl-CoA Decarboxylase | H+ + Malonyl-CoA => CO2 + Acetyl-CoA | cytosol | 4.1.1.9 | sme:SMa0151 | -
Propanoyl-Coa:(Acceptor) 2,3-Oxidoreductase | Acrylyl-CoA + FADH2 => FAD + Propionyl-CoA | cytosol | 1.3.99.3 | psyt:DSAG12_01122 | -

Genes: fhw:RN87_05310, sme:SMa0151, psyt:DSAG12_01122

Subsystem: beta-Alanine metabolism